bin_48 (msysbio/microbetag): 6-hydroxymethyl-dihydropterin diphosphate biosynthesis II (Methanocaldococcus)
Organism: an organism or community that the file does not name
3 reactions.
The model file names no subsystems; reactions are grouped by the subsystem or pathway that their identifiers have in BiGG, VMH, KEGG or MetaCyc, so a group may be only a fragment of its pathway.

reaction | equation | compartment | EC | gene rule | PMID
GTP cyclohydrolase IV | H2O + GTP -> PPi + Formate + 2 H+ + (4R)-4-[(S)-(2-amino-4-oxo-3,4,7,8-tetrahydropteridin-6-yl)(hydroxy)methyl]-1,3,2-dioxaphospholan-2-olate 2-oxide | cytosol | 3.5.4.39 | - | -
7,8-dihydroneopterin 2',3'-cyclic phosphate 2'-phosphodiesterase | (4R)-4-[(S)-(2-amino-4-oxo-3,4,7,8-tetrahydropteridin-6-yl)(hydroxy)methyl]-1,3,2-dioxaphospholan-2-olate 2-oxide + H2O -> (1S,2R)-1-(2-amino-4-oxo-3,4,7,8-tetrahydropteridin-6-yl)-1,3-dihydroxypropan-2-yl phosphate + H+ | cytosol | - | - | -
RXN-12358 | H2O + (1S,2R)-1-(2-amino-4-oxo-3,4,7,8-tetrahydropteridin-6-yl)-1,3-dihydroxypropan-2-yl phosphate -> Phosphate + Dihydroneopterin | cytosol | 3.6.1.- | - | -